Alginate biosynthesis in an organism or community that the file does not name
Subsystem of SRR9221948.asm1 (Gibbons-Lab/2021_microbiome_course_data), a genome-scale metabolic model of an organism or community that the file does not name. It holds 4 reactions and 2 genes.
The model file names no subsystems; reactions are grouped by the subsystem or pathway that their identifiers have in BiGG, VMH, KEGG or MetaCyc, so a group may be only a fragment of its pathway.

1. GDP mannose 6 dehydrogenase
   GDP-D-mannose + H2O + 2 Nicotinamide adenine dinucleotide => GDP D mannuronate + 3 H+ + 2 Nicotinamide adenine dinucleotide - reduced  (cytosol)
   Genes: k141_61_144

2. Prealginate biosynthesis from KT2440
   5 GDP D mannuronate [cytosol] + H2O [cytosol] => 5 GDP [cytosol] + 5 H+ [periplasm] + Prealginate KT2440 beta 1 4 linked copolymers of beta D mannuronic acid 5 units [periplasm]

3. O Acetylation of Alginate  5 units   acetyl coa dependent
   5 Acetyl-CoA [cytosol] + Prealginate KT2440 beta 1 4 linked copolymers of beta D mannuronic acid 5 units [periplasm] => Alginate 5 units of D mannuronate completelly acetylated [periplasm] + 5 Coenzyme A [cytosol]
   Genes: k141_22_119

4. Alginate secretion  AlgE dependent
   Alginate 5 units of D mannuronate completelly acetylated [periplasm] => Alginate 5 units of D mannuronate completelly acetylated [extracellular space]

Genes: k141_22_119, k141_61_144